recon3d_qflux (kemplab/FBA-pipeline): Drug metabolism (part 1 of 7)
Organism: Homo sapiens
573 reactions and 55 genes.

- 1'-OH-midazolam-glucuronide [extracellular space] ⇌ 1'-OH-midazolam-glucuronide [cytosol]. uptake of 1-OH-midazolam-glucuronide into hepatocytes, no gene assigned. No transport protein identified, however midazolam has high lipophilicity to diffuse accross biological membranes.
- 1'-OH-midazolam-glucuronide [endoplasmic reticulum] ⇌ 1'-OH-midazolam-glucuronide [cytosol]. 1HMDGLUCitr, no gene assigned.
- 2 H2O + 2 NAD+ + 2 CoA + 2 FAD + 3'-S-hydroxy-pravastatin-CoA → Oxygen + 2 H+ + 2 NADH + 2 Acetyl Coenzyme A + 2 FADH2 + 3'-S-hydroxy-pravastatin-tetranor-CoA in the mitochondrion. beta oxidation of 3-S-hydroxy-pravastatin-CoA to tatranor-CoA derivative in hepatocytes, mitochondria (EC 1.3.99.-, 4.2.1.17, 1.1.1.211, 2.3.1.16), encoded by (HADHA) or (HADHB) or (ACADVL). 3 cycles of beta oxidation pravastatin metabolite in peroxisomes. Since, exact enzyme not identified, both peroxisomal & mitochondrial reactions has been included. Oxygen added to product side for element balancing.
- 3'-S-hydroxy-pravastatin-tetranor-CoA [mitochondrion] ⇌ 3'-S-hydroxy-pravastatin-tetranor-CoA [cytosol]. 3HPVSTETCOAitm, no gene assigned.
- 3'-S-hydroxy-pravastatin-tetranor-CoA [peroxisome] ⇌ 3'-S-hydroxy-pravastatin-tetranor-CoA [cytosol]. 3HPVSTETCOAitx, no gene assigned.
- H2O + 3'-S-hydroxy-pravastatin-tetranor-CoA → H+ + CoA + 3'-S-hydroxy-pravastatin-tetranor in the cytosol. 3HPVSTEThc, no gene assigned.
- H2O [cytosol] + ATP [cytosol] + 3'-S-hydroxy-pravastatin-tetranor [cytosol] → H+ [cytosol] + ADP [cytosol] + Orthophosphate [cytosol] + 3'-S-hydroxy-pravastatin-tetranor [extracellular space]. efflux of 3-S-hydroxy-pravastatin-tetranor into bile, encoded by (ABCC2) or (ABCB11) or (ABCG2). in contrast to the transporters for exit into hepatic vein not being identified, biliary transporters has been characterized. MRP2, BCRP & BSEP are involved in pravastatin & its metabolites transport into bile.
- 3'-S-hydroxy-pravastatin-tetranor [cytosol] ⇌ 3'-S-hydroxy-pravastatin-tetranor [extracellular space]. exit of 3-S-hydroxy-pravastatin-tetranor into hepatic vein, no gene assigned. 12 different pravastatin metabolites has been detected in urine in case of humans, after oral administration of pravastatin. However, for this statin, both urine ; biliary excretion exists. Additionally, pravastatin undergoes extensive enterohepatic circulation, when exit is through biliary route.
- H2O [cytosol] + ATP [cytosol] + 3-hydroxy-acetaminophen [cytosol] → H+ [cytosol] + ADP [cytosol] + Orthophosphate [cytosol] + 3-hydroxy-acetaminophen [extracellular space]. efflux of 3-OH-acetaminophen into hepatic vein, no gene assigned. The urinary metabolites after a therapeutic dose of paracetamol were identified as free paracetamol, paracetamol sulphate, 3-hydroxy-paracetamol-3-sulphate, 3-methoxy-paracetamol sulphate, paracetamol glucuronide, 3-methoxy-paracetamol glucuronide, paracetamol 3-cysteine conjugate ; paracetamol 3-mercapturate.
- Oxygen + H+ + NADPH + 3-alpha-iso-pravastatin → H2O + NADP+ + 5,6-epoxy-3-alpha-iso-pravastatin in the endoplasmic reticulum. oxidation of 3-alpha-iso-pravastatin to 5,6-epoxy-3-alpha-iso-pravastatin in hepatocytes (EC 1.14.13.-), encoded by CYP3A4. CYP3A4 is involved in formation of hydroxy metabolites. Pravastatin yielded 12 different metabolites in urine, when administered orally.
- 5,6-epoxy-3-alpha-iso-pravastatin [endoplasmic reticulum] ⇌ 5,6-epoxy-3-alpha-iso-pravastatin [cytosol]. 56EPPVSitr, no gene assigned.
- H2O [cytosol] + ATP [cytosol] + 5,6-epoxy-3-alpha-iso-pravastatin [cytosol] → H+ [cytosol] + ADP [cytosol] + Orthophosphate [cytosol] + 5,6-epoxy-3-alpha-iso-pravastatin [extracellular space]. efflux of 5,6-epoxy-3-alpha-iso-pravastatin into bile, encoded by (ABCC2) or (ABCB11) or (ABCG2). in contrast to the transporters for exit into hepatic vein not being identified, biliary transporters has been characterized. MRP2, BCRP & BSEP are involved in pravastatin & its metabolites transport into bile.
- 5,6-epoxy-3-alpha-iso-pravastatin [cytosol] ⇌ 5,6-epoxy-3-alpha-iso-pravastatin [extracellular space]. exit of 5,6-epoxy-3-alpha-iso-pravastatin into hepatic vein, no gene assigned. 12 different pravastatin metabolites has been detected in urine in case of humans, after oral administration of pravastatin. However, for this statin, both urine ; biliary excretion exists. Additionally, pravastatin undergoes extensive enterohepatic circulation, when exit is through biliary route.
- 5-hydroxy-fluvastatin-glucuronide [cytosol] ⇌ 5-hydroxy-fluvastatin-glucuronide [extracellular space]. exit of 5-hydroxy-fluvastatin-glucuronide into hepatic vein for excretion in urine, no gene assigned. Minor amounts of the conjugates of 5- ; 6-hydroxy-fluvastatin as well as the 4,5pentanoic acid derivative, the threo-isomer ; the trans-lactone of fluvastatin were detected in plasma.
- H2O + 6'-beta-carboxy-simvastatin-lactone form → H+ + 6'-beta-carboxy-simvastatin-acid form in the cytosol. conversion of 6-beta-carboxy simvastatin lactone to acid form (EC 3.1.1.2), encoded by PON3. 6-beta-carboxy simvastatin acid has 40% inhibitory action as simvastatin acid for HMG-CoA reductase. Also found in biliary excretion.
- H2O [cytosol] + ATP [cytosol] + 6'-beta-carboxy-simvastatin-acid form [cytosol] → H+ [cytosol] + ADP [cytosol] + Orthophosphate [cytosol] + 6'-beta-carboxy-simvastatin-acid form [extracellular space]. efflux of 6-beta-carboxy-simvastatin-acid form into bile, no gene assigned. PMID 15497697. Canalicular excretion of biliary constituents is the rate-limiting step of bile formation since biliary constituents are excreted against high concentration gradients into bile. ABC transporters on the canalicular membrane (facing bile) export drugs into the bile. Overlapping substrate specificities between the uptake transporters (OATP family) ; efflux transporters (MRP family) make the vectorial transport of organic anions highly efficient. Similar transport systems also are present in the intestine, renal tubules, ; endothelial cells of the brain capillaries. Further, ABCB1 has been shown t
- 6'-beta-hydroxy-lovastatin lactone form [extracellular space] ⇌ 6'-beta-hydroxy-lovastatin lactone form [cytosol]. uptake of 6-beta-hydroxy-lovastatin by hepatocytes, no gene assigned. all statins currently in market are well absorbed from the intestine. Simvastatin ; lovastatin are lipophylic, cross cell membrane by passive diffusion. Additionally, OATP1A2 transport has been inhibited by lovastatin. Specific hepatic transporter for lovastatin & its metabolite uptake has not been identified.
- H2O + 6'-beta-hydroxy-lovastatin lactone form → H+ + 6'-beta-hydroxy-lovastatin-acid form in the cytosol. conversion of lactone form of 6-beta-hydroxy-lovastatin to acid form (EC 3.1.1.2), encoded by PON3. The principal route of cytochrome P-450 metabolism in rodents, dog, ; human was hydroxylation at the 6-position. The resulting bioactive 6-hydroxy metabolite, an allylic tertiary carbinol, has been shown to be extremely unstable, undergoing a rapid acid-catalyzed rearrangement to its more stable but inactive 3-hydroxy-iso-i45-isomer.
- 6'-beta-hydroxy-lovastatin-acid form → 3'-hydroxy-iso-delta-4',5'-hydroxy acid form of lovastatin in the cytosol. acid catalyzed rearrangement of 6-beta-hydroxy-lovastatin-acid form, no gene assigned. The principal route of cytochrome P-450 metabolism in rodents, dog, ; human was hydroxylation at the 6-position. The resulting bioactive 6-hydroxy metabolite, an allylic tertiary carbinol, has been shown to be extremely unstable, undergoing a rapid acid-catalyzed rearrangement to its more stable but inactive 3-hydroxy-iso-i45-isomer.
- H2O [cytosol] + ATP [cytosol] + 3'-hydroxy-iso-delta-4',5'-hydroxy acid form of lovastatin [cytosol] → H+ [cytosol] + ADP [cytosol] + Orthophosphate [cytosol] + 3'-hydroxy-iso-delta-4',5'-hydroxy acid form of lovastatin [extracellular space]. release of 3-hydroxy-iso-delta-4,5-hydroxy acid form of lovastatin into bile, encoded by ABCB1. for biliary excretion
- 6'-beta-hydroxy-lovastatin-acid form [endoplasmic reticulum] ⇌ 6'-beta-hydroxy-lovastatin-acid form [cytosol]. 6HLVSTACIDitr, no gene assigned.
- 6'-beta-hydroxy-lovastatin lactone form [endoplasmic reticulum] ⇌ 6'-beta-hydroxy-lovastatin lactone form [cytosol]. 6HLVSTitr, no gene assigned.
- H2O + 6'-beta-hydroxy-methyl-simvastatin-lactone form → H+ + 6'-beta-hydroxy-methyl-simvastatin-acid form in the cytosol. conversion of 6-beta-hydroxy-methyl simvastatin lactone to acid form (EC 3.1.1.2), encoded by PON3. 6-beta-hydroxy-methyl simvastatin acid has 90% inhibitory capacity as simvastatin acid form for HMG-CoA reductase. Also found in biliary excretion.
- H2O [cytosol] + ATP [cytosol] + 6'-beta-hydroxy-methyl-simvastatin-acid form [cytosol] → H+ [cytosol] + ADP [cytosol] + Orthophosphate [cytosol] + 6'-beta-hydroxy-methyl-simvastatin-acid form [extracellular space]. efflux of 6-beta-hydroxy-methyl-simvastatin-acid into bile, no gene assigned. PMID 15497697. Canalicular excretion of biliary constituents is the rate-limiting step of bile formation since biliary constituents are excreted against high concentration gradients into bile. ABC transporters on the canalicular membrane (facing bile) export drugs into the bile. Overlapping substrate specificities between the uptake transporters (OATP family) ; efflux transporters (MRP family) make the vectorial transport of organic anions highly efficient. Similar transport systems also are present in the intestine, renal tubules, ; endothelial cells of the brain capillaries. Further, ABCB1 has been shown t
- 6'-exomethylene-lovastatin lactone form [extracellular space] ⇌ 6'-exomethylene-lovastatin lactone form [cytosol]. uptake of 6-exomethylene-lovastatin by hepatocytes, no gene assigned. all statins currently in market are well absorbed from the intestine. Simvastatin ; lovastatin are lipophylic, cross cell membrane by passive diffusion. Additionally, OATP1A2 transport has been inhibited by lovastatin. Specific hepatic transporter for lovastatin & its metabolite uptake has not been identified.
- H2O + 6'-exomethylene-lovastatin lactone form → H+ + 6'-exomethylene-lovastatin-acid form in the cytosol. conversion of lactone form of 6-exomethylene-lovastatin to acid form (EC 3.1.1.2), encoded by PON3. PMID 1929403. lovastatin is a pro-drug ; is converted from its lactone form to its active open acid form by esterases. Bulky drug substrates such as lovastatin, spironolactone, ; canrenone were hydrolyzed only by PON3. This active form of lovastatin, i.e., hydroxy acid is the potent inhibitor of HMG-CoA reductase (E.C. 1.1.1.34), there by, inhibiting cholesterol biosynthesis (PMID: 1929403).
- H2O [cytosol] + ATP [cytosol] + 6'-exomethylene-lovastatin-acid form [cytosol] → H+ [cytosol] + ADP [cytosol] + Orthophosphate [cytosol] + 6'-exomethylene-lovastatin-acid form [extracellular space]. release of 6-exomethylene-lovastatin-acid form into bile, encoded by ABCB1. for biliary excretion
- 6'-exomethylene-lovastatin-acid form [endoplasmic reticulum] ⇌ 6'-exomethylene-lovastatin-acid form [cytosol]. 6MELVACIDitr, no gene assigned.
- 6'-exomethylene-lovastatin lactone form [endoplasmic reticulum] ⇌ 6'-exomethylene-lovastatin lactone form [cytosol]. 6MELVSTitr, no gene assigned.
- 6-hydroxy-fluvastatin-glucuronide [cytosol] ⇌ 6-hydroxy-fluvastatin-glucuronide [extracellular space]. exit of 6-hydroxy-fluvastatin-glucuronide into hepatic vein for excretion in urine, no gene assigned. Minor amounts of the conjugates of 5- ; 6-hydroxy-fluvastatin as well as the 4,5pentanoic acid derivative, the threo-isomer ; the trans-lactone of fluvastatin were detected in plasma.
- H2O [cytosol] + ATP [cytosol] + 6-hydroxy-fluvastatin [cytosol] → H+ [cytosol] + ADP [cytosol] + Orthophosphate [cytosol] + 6-hydroxy-fluvastatin [extracellular space]. efflux of 6-hydroxy-fluvastatin into bile for excretion into faeces, no gene assigned. exact ABC transporter not known, but active transport is involved. Biliary transport system involves ATP dependant transporters. Fluvastatin ; its major metabolites are eliminated  primarily via the bile ; recovered in the faeces, with 92  10% of a 10mg oral radiolabelled fluvastatin dose being excreted in the faeces ; 4.9  1.6% in the urine. The predominant metabolites detected in the faeces after single ; multiple oral doses were 5-hydroxy-fluvastatin, 6-hydroxy-fluvastatin ; des-isopropyl-fluvastatin.
- Oxygen + H+ + NADPH + 3-alpha-iso-pravastatin → H2O + NADP+ + 7-hydroxy-3-alpha-iso-pravastatin in the endoplasmic reticulum. oxidation of 3-alpha-iso-pravastatin to 7-hydroxy-3-alpha-iso-pravastatin in hepatocytes (EC 1.14.13.-), encoded by CYP3A4. CYP3A4 is involved in formation of hydroxy metabolites. Pravastatin yielded 12 different metabolites in urine, when administered orally.
- 7-hydroxy-3-alpha-iso-pravastatin [endoplasmic reticulum] ⇌ 7-hydroxy-3-alpha-iso-pravastatin [cytosol]. 7HPVSitr, no gene assigned.
- H2O [cytosol] + ATP [cytosol] + 7-hydroxy-3-alpha-iso-pravastatin [cytosol] → H+ [cytosol] + ADP [cytosol] + Orthophosphate [cytosol] + 7-hydroxy-3-alpha-iso-pravastatin [extracellular space]. efflux of 7-hydroxy-3-alpha-iso-pravastatin into bile, encoded by (ABCC2) or (ABCB11) or (ABCG2). in contrast to the transporters for exit into hepatic vein not being identified, biliary transporters has been characterized. MRP2, BCRP & BSEP are involved in pravastatin & its metabolites transport into bile.
- 7-hydroxy-3-alpha-iso-pravastatin [cytosol] ⇌ 7-hydroxy-3-alpha-iso-pravastatin [extracellular space]. exit of 7-hydroxy-3-alpha-iso-pravastatin into hepatic vein, no gene assigned. 12 different pravastatin metabolites has been detected in urine in case of humans, after oral administration of pravastatin. However, for this statin, both urine ; biliary excretion exists. Additionally, pravastatin undergoes extensive enterohepatic circulation, when exit is through biliary route.
- H+ [extracellular space] + allopurinol [extracellular space] → H+ [cytosol] + allopurinol [cytosol]. uptake of allopurinol by the enterocytes, encoded by SLC28A3. concentrative nuceloside transporters transport nucleosides ; their derivatives like allopurinol ; 5-flurouracil, ; are located at the apical surface of the enterocytes
- H2O + Oxygen + allopurinol → Hydrogen Peroxide + oxypurinol in the cytosol. oxidation of allopurinol to oxypurinol in hepatocytes (EC 1.17.3.2, 1.2.3.1), encoded by (AOX1) or (XDH). catalyzed by xanthine oxidase or aldehyde oxidoreductase. Approximately 90mg of oxypurinol formed from 100mg of allopurinol.
- oxypurinol + udp-ribose → H+ + Uridine Diphosphate + oxypurinol-1-riboside in the cytosol. conjugation of oxypurinol to oxypurinol-1-riboside, no gene assigned. conjugation with ribose, via participation of udp-ribose, occurs non-enzymatically. One proton added to product side for element & charge balance.
- oxypurinol-1-riboside [cytosol] ⇌ oxypurinol-1-riboside [extracellular space]. release of oxypurinol-1-riboside into hepatic vein, no gene assigned. no gene identified for this transport. However, the ribosides of allopurinol ; oxypurinol, are excreted in urine ;, like oxypurinol, they should accumulate in patients with renal failure. There are, however, no data on the CLR values of the ribosides.
- oxypurinol + udp-ribose → H+ + Uridine Diphosphate + oxypurinol-7-riboside in the cytosol. conjugation of oxypurinol to oxypurinol-7-riboside, no gene assigned. conjugation with ribose, via participation of udp-ribose, occurs non-enzymatically. One proton added to product side for element & charge balance.
- oxypurinol-7-riboside [cytosol] ⇌ oxypurinol-7-riboside [extracellular space]. release of oxypurinol-7-riboside into hepatic vein, no gene assigned. no gene identified for this transport. However, the ribosides of allopurinol ; oxypurinol, are excreted in urine ;, like oxypurinol, they should accumulate in patients with renal failure. There are, however, no data on the CLR values of the ribosides.
- oxypurinol [extracellular space] ⇌ oxypurinol [cytosol]. uptake of oxypurinol by hepatocytes, encoded by SLC22A7. OAT2 transporter mediated uptake of drugs at the sinusoidal membrane. Operates in an antiport system, however, counter ion species remains unknown.
- H+ [cytosol] + oxypurinol [cytosol] ⇌ H+ [extracellular space] + oxypurinol [extracellular space]. release of oxypurinol into portal blood, no gene assigned. release into the portal blood, same as allopurinol
- allopurinol [extracellular space] ⇌ allopurinol [cytosol]. uptake of allopurinol by the hepatocytes, encoded by SLC22A7. OAT2 transporter mediated uptake of drugs at the sinusoidal membrane. Operates in an antiport system, however, counter ion species remains unknown.
- Sodium [extracellular space] + allopurinol [extracellular space] → Sodium [cytosol] + allopurinol [cytosol]. uptake of allopurinol by the enterocytes, encoded by (SLC28A3) or (SLC28A2) or (SLC28A1). concentrative nuceloside transporters transport nucleosides ; their derivatives like allopurinol ; 5-flurouracil, ; are located at the apical surface of the enterocytes
- AM1Ac (cyclosporine) [cytosol] ⇌ AM1Ac (cyclosporine) [extracellular space]. efflux of AM1Ac-cyclosporine into hepatic vein, no gene assigned. PMID 9626758. No transport protein has been identified. Hepatic ABCB1 transporter is inhibited by cyclosporine. In rat studies,  Cyclosporine A entered hepatocytes by passive diffusion ; was secreted by p-glycoprotein (PMID: 9626758).
- H2O [cytosol] + ATP [cytosol] + AM1c-glucuronide (cyclosporine) [cytosol] → H+ [cytosol] + ADP [cytosol] + Orthophosphate [cytosol] + AM1c-glucuronide (cyclosporine) [extracellular space]. efflux of AM1c-glucuronide into bile, no gene assigned. PMID 9626758. No transport protein has been identified. Hepatic ABCB1 transporter is inhibited by cyclosporine. In rat studies,  Cyclosporine A entered hepatocytes by passive diffusion ; was secreted by p-glycoprotein (PMID: 9626758).
- S-carboxy ibuprofen glucuronide [cytosol] ⇌ S-carboxy ibuprofen glucuronide [extracellular space]. release of S-carboxy ibuprofen glucuronide into hepatic vein, no gene assigned. In 3 patients with rheumatoid arthritis receiving ibuprofen 600mg  daily for 5 weeks, 44% of the dose was excreted in urine within 24 hours; 8% was excreted as hydroxy buprofen ; 28% as carboxy ibuprofen. In 3 males given an oral dose of ibuprofen 200mg, 25% of the dose was excreted as hydroxy ibuprofen (free ; conjugated), 34% as carboxy ibuprofen (free ; conjugated) ; no unchanged ibuprofen could be detected.
- deoxy-fluvastatin-dinor [cytosol] ⇌ deoxy-fluvastatin-dinor [extracellular space]. exit of deoxy-fluvastatin-dinor into hepatic vein for excretion in urine, no gene assigned. Minor amounts of the conjugates of 5- ; 6-hydroxy-fluvastatin as well as the 4,5pentanoic acid derivative, the threo-isomer ; the trans-lactone of fluvastatin were detected in plasma.
- H2O [cytosol] + ATP [cytosol] + N-desisopropyl-fluvastatin [cytosol] → H+ [cytosol] + ADP [cytosol] + Orthophosphate [cytosol] + N-desisopropyl-fluvastatin [extracellular space]. efflux of N-desisopropyl-fluvastatin into bile for excretion into faeces, no gene assigned. exact ABC transporter not known, but active transport is involved. Biliary transport system involves ATP dependant transporters. Fluvastatin ; its major metabolites are eliminated  primarily via the bile ; recovered in the faeces, with 92  10% of a 10mg oral radiolabelled fluvastatin dose being excreted in the faeces ; 4.9  1.6% in the urine. The predominant metabolites detected in the faeces after single ; multiple oral doses were 5-hydroxy-fluvastatin, 6-hydroxy-fluvastatin ; des-isopropyl-fluvastatin.
- H2O [cytosol] + ATP [cytosol] + 31-O-Desmethyl,19-Hydroxy,37, 39-Epoxy-tacrolimus [cytosol] → H+ [cytosol] + ADP [cytosol] + Orthophosphate [cytosol] + 31-O-Desmethyl,19-Hydroxy,37, 39-Epoxy-tacrolimus [extracellular space]. efflux of 31-O-Desmethyl,19-Hydroxy,37, 39-Epoxy-tacrolimus into bile, no gene assigned. During an 11-day period, 78 to 95% of the oral dose was excreted predominantly in the feces (urinary excretion accounted for less than 3% of total radioactivity). In both urine ; feces, only trace amounts of unchanged drug were detected (0.3 ; 0.5%, respectively) indicating extensive metabolism. These data indicate that bile is the principal route of elimination. Renal clearance accounts for less than 1% of the total body clearance, suggesting that renal impairment is unlikely to affect the disposition of tacrolimus. The metabolites found in blood were demethyl-tacrolimus ; demethyl-hydroxy-ta
- 31-O-Desmethyl,19-Hydroxy,37, 39-Epoxy-tacrolimus [cytosol] → 31-O-Desmethyl,19-Hydroxy,37, 39-Epoxy-tacrolimus [extracellular space]. exit of 31-O-Desmethyl,19-Hydroxy,37, 39-Epoxy-tacrolimus into hepatic vein, no gene assigned. During an 11-day period, 78 to 95% of the oral dose was excreted predominantly in the feces (urinary excretion accounted for less than 3% of total radioactivity). In both urine ; feces, only trace amounts of unchanged drug were detected (0.3 ; 0.5%, respectively) indicating extensive metabolism. These data indicate that bile is the principal route of elimination. Renal clearance accounts for less than 1% of the total body clearance, suggesting that renal impairment is unlikely to affect the disposition of tacrolimus. The metabolites found in blood were demethyl-tacrolimus ; demethyl-hydroxy-ta
- des-isopropyl-dihydro-fluvastatin-tetranor-glucuronide [cytosol] ⇌ des-isopropyl-dihydro-fluvastatin-tetranor-glucuronide [extracellular space]. exit of des-isopropyl-dihydro-fluvastatin-tetranor-glucuronide into hepatic vein for excretion in urine, no gene assigned. Minor amounts of the conjugates of 5- ; 6-hydroxy-fluvastatin as well as the 4,5pentanoic acid derivative, the threo-isomer ; the trans-lactone of fluvastatin were detected in plasma.
- des-isopropyl-dihydro-fluvastatin-tetranor [cytosol] ⇌ des-isopropyl-dihydro-fluvastatin-tetranor [extracellular space]. exit of des-isopropyl-dihydro-fluvastatin-tetranor into hepatic vein for excretion in urine, no gene assigned. Minor amounts of the conjugates of 5- ; 6-hydroxy-fluvastatin as well as the 4,5pentanoic acid derivative, the threo-isomer ; the trans-lactone of fluvastatin were detected in plasma.
- H2O [cytosol] + ATP [cytosol] + glucuronide-conjugate of 3-methoxy-acetaminophen [cytosol] → H+ [cytosol] + ADP [cytosol] + Orthophosphate [cytosol] + glucuronide-conjugate of 3-methoxy-acetaminophen [extracellular space]. efflux of glucuronide-conjugate of 3-methoxy-acetaminophen into hepatic vein, no gene assigned. The urinary metabolites after a therapeutic dose of paracetamol were identified as free paracetamol, paracetamol sulphate, 3-hydroxy-paracetamol-3-sulphate, 3-methoxy-paracetamol sulphate, paracetamol glucuronide, 3-methoxy-paracetamol glucuronide, paracetamol 3-cysteine conjugate ; paracetamol 3-mercapturate.
- H2O [cytosol] + ATP [cytosol] + glucuronide-thiomethyl-acetaminophen conjugate [cytosol] → H+ [cytosol] + ADP [cytosol] + Orthophosphate [cytosol] + glucuronide-thiomethyl-acetaminophen conjugate [extracellular space]. efflux of glucuronide-thiomethyl-acetaminophen conjugate into hepatic vein, no gene assigned. The urinary metabolites after a therapeutic dose of paracetamol were identified as free paracetamol, paracetamol sulphate, 3-hydroxy-paracetamol-3-sulphate, 3-methoxy-paracetamol sulphate, paracetamol glucuronide, 3-methoxy-paracetamol glucuronide, paracetamol 3-cysteine conjugate ; paracetamol 3-mercapturate.
- Urate [cytosol] + ibuprofen-R [extracellular space] ⇌ Urate [extracellular space] + ibuprofen-R [cytosol]. uptake of ibuprofen-R into hepatocytes, no gene assigned. PMID 18309312, 10462545, 12883891. precise transporter has not been identified for heptic uptake. In rats sodium independant uptake is seen. In humans OATP1B1 ; OATP1B3 do not mediate ibuprofen uptake, however, these NSAIDs may influence allosterically the uptake of antibiotics ; statins. OAT1 transporter mediates ibuprofen uptake at the basolateral surface in renal epithelial cells (PMID: 18309312), dectected weakly in liver as well (PMID: 10462545). OAT1 transporter is an antiporter mediating uptake of organic anion (drugs) ; efflux of dicarboxylate ion (uric acid) (PMID: 12883891).
- ATP + CoA + ibuprofen-R → AMP + Diphosphate + ibuprofen-CoA-R form in the cytosol. thioesterification of ibuprofen_R in hepatocytes (EC 6.2.1.3), encoded by ACSL1. Chiral inversion of ibuprofen from R to S form involves conversion to CoA form, followed by its hydrolysis.
- ibuprofen-CoA-R form ⇌ ibuprofen-CoA-S form in the cytosol. chiral conversion of R to S form of iburpofen in hepatocytes (EC 5.1.99.4), encoded by AMACR. Chiral inversion of ibuprofen from R to S form involves conversion to CoA form, followed by its hydrolysis.
- H2O + ibuprofen-CoA-S form → H+ + CoA + ibuprofen-S in the cytosol. hydrolysis of ibuprofen-CoA in hepatocytes (EC 3.1.2.2, 3.1.2.27), encoded by (ACOT8) or (ACOT2) or (ACOT4) or (ACOT11). Chiral inversion of ibuprofen from R to S form involves conversion to CoA form, followed by its hydrolysis.
- H2O [cytosol] + ATP [cytosol] + ibuprofen-S [cytosol] → H+ [cytosol] + ADP [cytosol] + Orthophosphate [cytosol] + ibuprofen-S [extracellular space]. biliary excretion of ibuprofen from hepatocytes, no gene assigned. PMID 20032540, 2300543. Biliary excretion is a major mode of elimination of ibuprofen ; its metabolites in rats (Dietzel et al., 1990) but excretion by this route in humans is much more limited, ; less than 1 per cent of a dose of ibuprofen is excreted in bile in humans (Schneider et al., 1990). Therefore, this neither represents a major route of excretion of ibuprofen nor, if inhibited, is it likely to contribute to the toxicity of ibuprofen. Usually, ABC associated transporters function at the canalicular surface of hepatocytes. MRP4 has been found to be inhibited by ibuprofen (PMID: 20032540). Upon infusion of bil
- Urate [cytosol] + ibuprofen-S [extracellular space] ⇌ Urate [extracellular space] + ibuprofen-S [cytosol]. uptake of ibuprofen-S into hepatocytes, no gene assigned. PMID 18309312, 10462545, 12883891. precise transporter has not been identified for heptic uptake. In rats sodium independant uptake is seen. In humans OATP1B1 ; OATP1B3 do not mediate ibuprofen uptake, however, these NSAIDs may influence allosterically the uptake of antibiotics ; statins. OAT1 transporter mediates ibuprofen uptake at the basolateral surface in renal epithelial cells (PMID: 18309312), dectected weakly in liver as well (PMID: 10462545). OAT1 transporter is an antiporter mediating uptake of organic anion (drugs) ; efflux of dicarboxylate ion (uric acid) (PMID: 12883891).
- ibuprofen-S [extracellular space] ⇌ ibuprofen-S [cytosol]. passive diffusion of ibuprofen_S, no gene assigned. PMID 20726987. diffusion of R-ibuprofen into the enterocytes. In rat jejunum, SLC16A1 & hPEPT1 transporters (PMID: 20726987).
- ibuprofen-S [cytosol] ⇌ ibuprofen-S [endoplasmic reticulum]. IBUP Sitr, no gene assigned.
- Uridine-5'-Diphosphate-Glucuronate + ibuprofen-S → Uridine Diphosphate + ibuprofen acyl glucuronide in the endoplasmic reticulum. glucuronidation of ibuprofen in hepatocytes (EC 2.4.1.17), encoded by (UGT1A9) or (UGT1A3) or (UGT2B7). PMID 21862693. one of the most important phase 2 drug emtabolic reaction, that is used in easy excretion of the drug. Liver is the most important site for ibuproen glucurnidation. Additionally, ibuprofen-S & R forms can aslo be metabolized to acyl glucosides, however, the exact fate of these is unknown (PMID: 21862693).
- ibuprofen acyl glucuronide [endoplasmic reticulum] ⇌ ibuprofen acyl glucuronide [cytosol]. IBUPGLUCitr, no gene assigned.
- ibuprofen acyl glucuronide [extracellular space] ⇌ ibuprofen acyl glucuronide [cytosol]. uptake of ibuprofen acyl glucuronide into hepatocytes, no gene assigned. no evidence foudn for this transport reaction.
- H2O [cytosol] + ATP [cytosol] + ibuprofen acyl glucuronide [cytosol] → H+ [cytosol] + ADP [cytosol] + Orthophosphate [cytosol] + ibuprofen acyl glucuronide [extracellular space]. release of iboprofen acyl glucuronides into the portal blood, no gene assigned. glucuronides usually exit via ABC transporters located at the basolateral surface of enterocytes. MRP3 has been shown to transport glucuronides for paracetamol. However, for ibuprofen the enzyme is not known.
- Oxygen + H+ + NADPH + ibuprofen-S → H2O + NADP+ + 1-hydroxy S-ibuprofen in the endoplasmic reticulum. oxidation of S-ibuprofen to 1-hydroxy ibuprofen (EC 1.14.13.-), encoded by CYP2C9. The urinary excretion of these two latter metabolites (i.e., 2-hydroxy-ibuprofen & carboxy-ibuprofen) together with ibuprofen, both free ; conjugated with glucuronic acid, accounts for between 74 ; 86% of an oral dose following the administration of the racemate to man. Other monir metabolites extracted in urine are 1-hydroxy-ibuprofen ; 3-hydroxyibuprofen.
- Uridine-5'-Diphosphate-Glucuronate + 1-hydroxy S-ibuprofen → Uridine Diphosphate + 1-hydroxy S-ibuprofen-glucuronide in the endoplasmic reticulum. glucuronidation of 1-hydroxy ibuprofen (EC 2.4.1.17), encoded by (UGT1A9) or (UGT1A3) or (UGT2B7). The results demonstrate that the stereoselectivity in glucuronidation. S-(+)-Ibuprofen was preferentially conjugated. Following oral administration of ibuprofen, approximately 80% of the dose is recovered in urine as the hydroxy ; carboxy metabolites, respectively, as a mixture of conjugated ; unconjugated forms.
- 1-hydroxy S-ibuprofen-glucuronide [endoplasmic reticulum] ⇌ 1-hydroxy S-ibuprofen-glucuronide [cytosol]. 1HIBUPGLUitr, no gene assigned.
- 1-hydroxy S-ibuprofen-glucuronide [cytosol] ⇌ 1-hydroxy S-ibuprofen-glucuronide [extracellular space]. release of 1-hydroxy S-ibuprofen-glucuronide into hepatic vein, no gene assigned. In 3 patients with rheumatoid arthritis receiving ibuprofen 600mg  daily for 5 weeks, 44% of the dose was excreted in urine within 24 hours; 8% was excreted as hydroxy buprofen ; 28% as carboxy ibuprofen. In 3 males given an oral dose of ibuprofen 200mg, 25% of the dose was excreted as hydroxy ibuprofen (free ; conjugated), 34% as carboxy ibuprofen (free ; conjugated) ; no unchanged ibuprofen could be detected.
- 1-hydroxy S-ibuprofen [endoplasmic reticulum] ⇌ 1-hydroxy S-ibuprofen [cytosol]. 1HIBUP Sitr, no gene assigned.
- 1-hydroxy S-ibuprofen [cytosol] ⇌ 1-hydroxy S-ibuprofen [extracellular space]. release of 1-hydroxy-ibuprofen into hepatic vein, no gene assigned. In 3 patients with rheumatoid arthritis receiving ibuprofen 600mg  daily for 5 weeks, 44% of the dose was excreted in urine within 24 hours; 8% was excreted as hydroxy buprofen ; 28% as carboxy ibuprofen. In 3 males given an oral dose of ibuprofen 200mg, 25% of the dose was excreted as hydroxy ibuprofen (free ; conjugated), 34% as carboxy ibuprofen (free ; conjugated) ; no unchanged ibuprofen could be detected.
- Oxygen + H+ + NADPH + ibuprofen-S → H2O + NADP+ + 2-hydroxy-S-ibuprofen in the endoplasmic reticulum. oxidation of S-ibuprofen to 2-hydroxy-ibuprofen in heaptocytes (EC 1.14.13.-, 1.14.14.1), encoded by (CYP2C19) or (CYP2C8) or (CYP2C9) or (CYP3A4). PMID 9296349, 18787056. oxidation of ibuprofen is the major biochemical transformation. Ibuprofen-S prior to metabolism, inhibits cyclooxygenase, ; hence prostagladin synthase (PMID: 9296349). Administration  of the  individual  enantiomers  has  revealed  that  approximately 60%  of a  dose  of  R-ibuprofen  is  inverted  to  S-ibuprofen  in humans  by  virtue  of  its  capability  to  form  a  coenzyme  A conjugate;  there  is  no  significant  S-  to  R-ibuprofen  inversion.  Conjugation  of  ibuprofen  with  glucuronic acid  exhibits  a  significant degree  of  enantioselectivity  in favor  of  S-ibuprofen  but  
- Uridine-5'-Diphosphate-Glucuronate + 2-hydroxy-S-ibuprofen → Uridine Diphosphate + 2-hydroxy S-ibuprofen-glucuronide in the endoplasmic reticulum. glucuronidation of S-2-hydroxy ibuprofen (EC 2.4.1.17), encoded by (UGT1A9) or (UGT1A3) or (UGT2B7). The results demonstrate that the stereoselectivity in glucuronidation. S-(+)-Ibuprofen was preferentially conjugated. Following oral administration of ibuprofen, approximately 80% of the dose is recovered in urine as the hydroxy ; carboxy metabolites, respectively, as a mixture of conjugated ; unconjugated forms.
- 2-hydroxy S-ibuprofen-glucuronide [endoplasmic reticulum] ⇌ 2-hydroxy S-ibuprofen-glucuronide [cytosol]. 2HIBUPGLUC Sitr, no gene assigned.
- 2-hydroxy S-ibuprofen-glucuronide [cytosol] ⇌ 2-hydroxy S-ibuprofen-glucuronide [extracellular space]. release of 2-hydroxy S-ibuprofen-glucuronide into hepatic vein, no gene assigned. In 3 patients with rheumatoid arthritis receiving ibuprofen 600mg  daily for 5 weeks, 44% of the dose was excreted in urine within 24 hours; 8% was excreted as hydroxy buprofen ; 28% as carboxy ibuprofen. In 3 males given an oral dose of ibuprofen 200mg, 25% of the dose was excreted as hydroxy ibuprofen (free ; conjugated), 34% as carboxy ibuprofen (free ; conjugated) ; no unchanged ibuprofen could be detected.
- 2-hydroxy-S-ibuprofen [endoplasmic reticulum] ⇌ 2-hydroxy-S-ibuprofen [cytosol]. 2HIBUP Sitr, no gene assigned.
- 2-hydroxy-S-ibuprofen [cytosol] ⇌ 2-hydroxy-S-ibuprofen [extracellular space]. release of S-2-hydroxy-ibuprofen into hepatic vein, no gene assigned. In 3 patients with rheumatoid arthritis receiving ibuprofen 600mg  daily for 5 weeks, 44% of the dose was excreted in urine within 24 hours; 8% was excreted as hydroxy buprofen ; 28% as carboxy ibuprofen. In 3 males given an oral dose of ibuprofen 200mg, 25% of the dose was excreted as hydroxy ibuprofen (free ; conjugated), 34% as carboxy ibuprofen (free ; conjugated) ; no unchanged ibuprofen could be detected.
- Oxygen + H+ + NADPH + ibuprofen-S → H2O + NADP+ + 3-hydroxy S-ibuprofen in the endoplasmic reticulum. oxidation of S-ibuprofen to 3-hydroxy-ibuprofen in heaptocytes (EC 1.14.13.-, 1.14.14.1), encoded by (CYP2C19) or (CYP2C8) or (CYP2C9) or (CYP3A4). PMID 18787056. Taken  together  these  data suggest  that  the  3-hydroxylations  of  ibuprofen  are  almost exclusively  CYP2C9  mediated,  whereas  the  2-hydroxylations  depend  on  other  CYPs,  such  as  CYP2C8.  This conclusion  is  consistent  with  the  high  correlation  between the  3-hydroxylations  but  not  between  the  3-  ;  2- hydroxylations. Collectively, the P450 reaction phenotype data described herein indicated that the respective contributions of  CYP2C9, CYP2C8, CYP3A4 ; CYP2C19 in HLM are ~80%, ~14%, 11%, ; ~5% (3-hydroxylation of (S)-(+)-IBU) (PMID: 18787056).